One subsystem of Streptococcus_pyogenes_M1_GAS_SEED_model (yw595/SEED), a genome-scale metabolic model of Streptococcus pyogenes M1 GAS: 5 reactions and 4 genes.
The model file names no subsystems; reactions are grouped by the subsystem or pathway that their identifiers have in BiGG, VMH, KEGG or MetaCyc, so a group may be only a fragment of its pathway.

1. ATP:nicotinamide-nucleotide adenylyltransferase, EC 2.7.7.18
   ATP + Nicotinamide ribonucleotide ⇌ NAD + PPi  (cytosol)
   Genes: peg.226

2. Nicotinate D-ribonucleotide phosphohydrolase, EC 3.1.3.5
   H2O + Nicotinate ribonucleotide → Phosphate + H+ + Nicotinate D-ribonucleoside  (cytosol)
   Genes: peg.648

3. Nicotinate D-ribonucleoside:orthophosphate ribosyltransferase, EC 2.4.2.1
   Phosphate + Nicotinate D-ribonucleoside ⇌ Niacin + Ribose 1-phosphate  (cytosol)
   Genes: peg.668 and peg.669

4. N-Ribosylnicotinamide:orthophosphate ribosyltransferase, EC 2.4.2.1
   Phosphate + N-Ribosylnicotinamide ⇌ Nicotinamide + Ribose 1-phosphate  (cytosol)
   Genes: peg.668 and peg.669

5. Nicotinamide ribonucleotide phosphohydrolase, EC 3.1.3.5
   H2O + Nicotinamide ribonucleotide → Phosphate + H+ + N-Ribosylnicotinamide  (cytosol)
   Genes: peg.648

Genes: peg.668, peg.669, peg.226, peg.648

Subsystem: Nicotinate and nicotinamide metabolism